Steroid metabolism in Homo sapiens
Subsystem of Puniya2021 - Naive CD4+ T cell metabolic model (tkn-tub/bioelectrodynamics), a genome-scale metabolic model of Homo sapiens. It holds 9 reactions and 11 genes.

- 17Beta-Hydroxy-5Alpha-Androstan-3-One + 3'-Phosphoadenylyl Sulfate -> 5Alpha-Dihydrotestosterone Sulfate + Proton + Adenosine 3,5-Bismonophosphate in the cytoplasm. 5Alpha-Dihydrotestosterone Sulfotransferase (EC 2.8.2.2), encoded by SULT2A1 or SULT1A3.
- Cholesterol + 3'-Phosphoadenylyl Sulfate -> Cholesterol Sulfate + Proton + Adenosine 3,5-Bismonophosphate in the cytoplasm. Steroid Sulfotransferase (EC 2.8.2.2), encoded by SULT2B1 or SULT1A3.
- 5Alpha-Pregnane-3,20-Dione + Nicotinamide Adenine Dinucleotide Phosphate <-> Proton + Nicotinamide Adenine Dinucleotide Phosphate - Reduced + Progesterone in the cytoplasm. Transferred to 1.3.1.30 And 1.3.1.22, no gene assigned.
- Estrone [endoplasmic_reticulum] + Proton [cytoplasm] + Nicotinamide Adenine Dinucleotide Phosphate - Reduced [endoplasmic_reticulum] -> Estradiol [endoplasmic_reticulum] + Nicotinamide Adenine Dinucleotide Phosphate [endoplasmic_reticulum]. 17Beta-Estradiol 17-Dehydrogenase (EC 1.1.1.62, 1.1.1.64), encoded by HSD17B6 or HSD17B2 or HSD17B7P2 or HSD17B1 or HSD17B8 or HSD17B7 or HSD17B12 or HSD17B11. PMID 19027824.
- Estradiol + Proton + Nicotinamide Adenine Dinucleotide Phosphate - Reduced + Oxygen -> Estriol + Water + Nicotinamide Adenine Dinucleotide Phosphate in the endoplasmic_reticulum. ESTRr, no gene assigned.
- Estrone + Proton + Nicotinamide Adenine Dinucleotide Phosphate - Reduced <-> Estradiol + Nicotinamide Adenine Dinucleotide Phosphate in the cytoplasm. Testicular 17-Beta-Hydroxysteroid Dehydrogenase (EC 1.1.1.62), encoded by HSD17B1 or HSD17B8. PMID 12943747. direct enzymatic rates quantified in human brain tissue
- Estrone + Proton + Nicotinamide Adenine Dinucleotide Phosphate - Reduced -> Estradiol + Nicotinamide Adenine Dinucleotide Phosphate in the endoplasmic_reticulum. Testicular 17-Beta-Hydroxysteroid Dehydrogenase (EC 1.1.1.62), encoded by HSD17B7. PMID 12732193. Recombinant cDNA from human granulosa cells were purified and used in an enzyme assay, Km and Kcat values quantified
- Androsterone + Proton + Nicotinamide Adenine Dinucleotide Phosphate - Reduced + 1.5 Oxygen -> 16Alpha-Hydroxydehydroepiandrosterone + 2 Water + Nicotinamide Adenine Dinucleotide Phosphate in the endoplasmic_reticulum. 17-Beta-Hydroxysteroid Dehydrogenase (Type 7) (EC 1.1.1.62), encoded by HSD17B7. PMID 14643063.
- 3'-Phosphoadenylyl Sulfate + Testosterone -> Proton + Adenosine 3,5-Bismonophosphate + Testosterone Sulfate in the cytoplasm. Testosterone Sulfotransferase (EC 2.8.2.2), encoded by SULT2A1 or SULT1A3.